One subsystem of output_orthofinder_from_CFT073 (PaulineGHG/aucomana), a genome-scale metabolic model of an organism or community that the file does not name: 3 reactions and 2 genes.

- FMN + NAD(P)H + 2 H+ -> FMNH2 + NAD(P)+ in the cytosol. NAD(P)H-flavin reductase, encoded by (UTI89_C1009) or (UTI89_C4429).
- FMN + NADPH + 2 H+ -> FMNH2 + NADP+ in the cytosol. FMN reductase, encoded by UTI89_C1009.
- FMN + NADH + 2 H+ -> FMNH2 + NAD+ in the cytosol. FMN reductase, encoded by UTI89_C1009.

Subsystem: bacterial bioluminescence